1174_or_mb1_mdr_rdr_dp_mb2_lib_bz_fix (JorgeAEP/JorgeEspejel_MasterThesis): Lysine metabolism
Organism: an organism or community that the file does not name
14 reactions and 10 genes.
The model file names no subsystems; reactions are grouped by the subsystem or pathway that their identifiers have in BiGG, VMH, KEGG or MetaCyc, so a group may be only a fragment of its pathway.

1. D Amino acid dehydrogenase (DLYSAD)
   FAD + H2O + D-Lysine → FADH2 + Ammonium + 6-Amino-2-oxohexanoate  (cytosol)
   Genes: CMLODL_01322 or CMLODL_05394

2. PPD2CSPp spontaneous cyclization reaction (AOXHEXCYCL)
   6-Amino-2-oxohexanoate → Delta1-Piperideine-2-carboxylate + H2O  (cytosol)
   Genes: none (spontaneous)
   Rhea 31067, 31068; KEGG R04175; MetaNetX MNXR95853

3. L PipecolateNADP 2 oxidoreductase (1PPDCRc), EC 1.5.1.1, 1.5.1.21, 1.5.1.25
   Delta1-Piperideine-2-carboxylate + H+ + NADPH → L-pipecolic acid; piperidine-2-carboxylic acid + NADP+  (cytosol)
   Genes: CMLODL_04458
   Rhea 12524, 12525; KEGG R02203; MetaNetX MNXR94711

4. L Pipecolateoxygen 1 6 oxidoreductase (LPCOXc), EC 1.5.3.7
   L-pipecolic acid; piperidine-2-carboxylic acid + O2 → Hydrogen peroxide + H+ + 2,3,4,5-Tetrahydropyridine-2-carboxylate  (cytosol)
   Rhea 11992, 11993; KEGG R02204; MetaNetX MNXR107370

5. AAPSAS (AADSACYCL), EC 1.2.1.31, 1.4.1.18
   H2O + H+ + 2,3,4,5-Tetrahydropyridine-2-carboxylate ⇌ L 2 Aminoadipate 6 semialdehyde  (cytosol)
   Genes: none (spontaneous)
   Rhea 25121, 25122; KEGG R02317; MetaNetX MNXR107438

6. L-aminoadipate-semialdehyde dehydrogenase (NADH) (AASAD3), EC 1.2.1.31
   L 2 Aminoadipate 6 semialdehyde + H2O + NAD+ → L 2 Aminoadipate + 2 H+ + NADH  (cytosol)
   Rhea 12308, 12309; KEGG R03102; MetaNetX MNXR95158

7. 2 aminoadipate transaminase (AATA), EC 2.6.1.39
   2 Oxoadipate + L-Glutamate ⇌ L 2 Aminoadipate + 2-Oxoglutarate  (cytosol)
   Rhea 12601, 12602; KEGG R01939; MetaNetX MNXR95160

8. 5-aminopentanoate:2-oxoglutarate aminotransferase (APTNAT), EC 2.6.1.48
   5-Aminopentanoate + 2-Oxoglutarate ⇌ L-Glutamate + 5-Oxopentanoate  (cytosol)
   Rhea 10212, 10213; KEGG R02274; MetaNetX MNXR95904

9. Glutarate-semialdehyde:NAD+ oxidoreductase (OXPTNDH), EC 1.2.1.20
   H2O + NAD+ + 5-Oxopentanoate ⇌ Glutarate + 2 H+ + NADH  (cytosol)
   Genes: CMLODL_01409 or CMLODL_04721
   Rhea 12064, 12065; KEGG R02401; MetaNetX MNXR102248

10. Glutarate hydroxylase (GLUTARH)
   2-Oxoglutarate + Glutarate + O2 → (S)-2-Hydroxyglutarate + CO2 + Succinate  (cytosol)

11. Glutaryl CoAdihydrolipoamide S succinyltransferase (GLCOASYNT), EC 2.3.1.61
   S-Glutaryldihydrolipoamide + CoA ⇌ Dihydrolipoamide + Glutaryl-CoA mitochondria  (cytosol)
   Genes: CMLODL_02988 or CMLODL_02989
   MetaNetX MNXR100213

12. Glutaryl-CoA dehydrogenase (citosol) (GLUTCOADHc), EC 1.3.8.6, 1.3.99.7
   FAD + H+ + Glutaryl-CoA mitochondria → Crotonoyl-CoA + CO2 + FADH2  (cytosol)
   Genes: CMLODL_01451
   Rhea 13389, 13390; KEGG R02487; MetaNetX MNXR100293

13. Lysine oxygenase (LYSMO), EC 1.13.12.2
   L-Lysine + O2 → 5-Aminopentanamide + CO2 + H2O + H+  (cytosol)
   Genes: CMLODL_00253
   Rhea 14601, 14602; KEGG R00449; MetaNetX MNXR101258

14. 5 aminopentanamide amidohydrolase (APENTAMAH2)
   5-Aminopentanamide + H2O + H+ → 5-Aminopentanoate + Ammonium  (cytosol)
   Genes: CMLODL_00252